The Consensus Genome-Scale Metabolic Model of Yeast (hongzhonglu/digital_cell_course): Oxidative phosphorylation
Organism: Saccharomyces cerevisiae S288C
9 reactions and 53 genes.

1. ATP synthase, EC 3.6.3.14
   ADP [mitochondrion] + 3 H+ [cytoplasm] + phosphate [mitochondrion] => ATP [mitochondrion] + 2 H+ [mitochondrion] + H2O [mitochondrion]
   Genes: ATP8 and ATP6 and OLI1 and ATP1 and ATP3 and ATP16 and ATP5 and ATP17 and ATP2 and ATP7 and ATP14 and ATP18 and ATP4 and ATP15 and TIM11 and ATP20 and ATP19
   Evidence: PMID 6223276, 10576729

2. inorganic diphosphatase, EC 3.6.1.1
   diphosphate + H2O => H+ + 2 phosphate  (cytoplasm)
   Genes: IPP1
   Evidence: PMID 8224193

3. inorganic diphosphatase, EC 3.6.1.1
   diphosphate + H2O => H+ + 2 phosphate  (mitochondrion)
   Genes: PPA2
   Evidence: PMID 1648084

4. NADH dehydrogenase, cytosolic/mitochondrial, EC 1.6.5.9
   H+ [cytoplasm] + NADH [cytoplasm] + ubiquinone-6 [mitochondrion] => NAD [cytoplasm] + ubiquinol-6 [mitochondrion]
   Genes: NDE2 or NDE1
   Evidence: PMID 9733747

5. NADH:ubiquinone oxidoreductase, EC 1.6.5.9
   H+ + NADH + ubiquinone-6 => NAD + ubiquinol-6  (mitochondrion)
   Genes: NDI1

6. polyphosphate polymerase, c, EC 2.7.4.1
   2 ATP [cytoplasm] + H2O [cytoplasm] => 2 ADP [cytoplasm] + H+ [cytoplasm] + polyphosphate [vacuole]
   Genes: VTC4
   Note: Volatile esters and polyphosphate curation (PR #337)

7. ferrocytochrome-c:oxygen oxidoreductase, EC 1.9.3.1
   ferrocytochrome c [mitochondrion] + 1.266 H+ [mitochondrion] + 0.25 oxygen [mitochondrion] => ferricytochrome c [mitochondrion] + 0.633 H+ [cytoplasm] + 0.5 H2O [mitochondrion]
   Genes: (COX1 and COX2 and COX3 and COX9 and CYC7 and COX4 and COX13 and COX6 and COX5B and COX12 and COX8 and COX7) or (COX1 and COX2 and COX3 and COX9 and CYC7 and COX4 and COX13 and COX6 and COX12 and COX8 and COX7 and COX5A) or (COX1 and COX2 and COX3 and COX9 and COX4 and COX13 and COX6 and COX5B and CYC1 and COX12 and COX8 and COX7) or (COX1 and COX2 and COX3 and COX9 and COX4 and COX13 and COX6 and CYC1 and COX12 and COX8 and COX7 and COX5A) or (COX1 and COX2 and COX3 and COX9 and COX23 and COX20 and COX18 and COX16 and COX11 and COX19)
   Evidence: PMID 21964735
   Note: MetaNetX ID curated (PR #220)

8. ubiquinol:ferricytochrome c reductase, EC 1.10.2.2
   2 ferricytochrome c [mitochondrion] + 1.266 H+ [mitochondrion] + ubiquinol-6 [mitochondrion] => 2 ferrocytochrome c [mitochondrion] + 2.532 H+ [cytoplasm] + ubiquinone-6 [mitochondrion]
   Genes: (COB and COR1 and QCR7 and RIP1 and CYC7 and QCR6 and QCR9 and QCR10 and QCR8 and CYT1 and QCR2) or (COB and COR1 and QCR7 and RIP1 and QCR6 and QCR9 and QCR10 and QCR8 and CYC1 and CYT1 and QCR2)

9. thiosulfate:ferricytochrome-c oxidoreductase, EC 1.8.2.2
   2 ferricytochrome c [mitochondrion] + 2 thiosulfate [cytoplasm] <=> 2 ferrocytochrome c [mitochondrion] + tetrathionate [cytoplasm]
   Note: added after the Biolog update (PR #149); R00029;tetrathionate_S Source | MetaNetX ID curated (PR #220) | KEGG ID curated (PR #220) | model.S(2597,3743) curated (PR #222) | model.S(2598,3743) curated (PR #222)